Gut microbiome atlas model msp_0389: Fructose and mannose metabolism
Organism: Faecalibacterium prausnitzii 4 (metagenomic species pangenome msp_0389)
6 reactions.
The model file names no subsystems; reactions are grouped by the subsystem or pathway that their identifiers have in BiGG, VMH, KEGG or MetaCyc, so a group may be only a fragment of its pathway.

1. D-Glucitol:NAD+ 2-oxidoreductase (rxn00634), EC 1.1.1.14, 1.1.1.15
   NAD + Sorbitol ⇌ NADH + H+ + D-Fructose  (cytosol)

2. Protein-N(pai)-phosphohistidine:sugar N(pai)-phosphotransferase (rxn06348), EC 2.7.1.69
   H+ + D-Fructose + Protein N-pros-phosphohistidine → D-fructose-1-phosphate + Protein histidine  (cytosol)

3. ATP:D-fructose-1-phosphate 6-phosphotransferase (rxn01492), EC 2.7.1.56
   ATP + D-fructose-1-phosphate → ADP + D-fructose-1,6-bisphosphate  (cytosol)

4. D-Fructose 1-phosphate D-glyceraldehyde-3-phosphate-lyase (rxn01870), EC 4.1.2.13
   D-fructose-1-phosphate → Glycerone-phosphate + D-Glyceraldehyde  (cytosol)

5. L-Fuculose-1-phosphate lactaldehyde-lyase (rxn01620), EC 4.1.2.17
   L-Fuculose1-phosphate ⇌ Glycerone-phosphate + L-Lactaldehyde  (cytosol)

6. Protein-N(pai)-phosphohistidine:sugar N(pai)-phosphotransferase (rxn06983), EC 2.7.1.69
   H+ + Sorbitol + Protein N-pros-phosphohistidine → Sorbitol 6-phosphate + Protein histidine  (cytosol)